One subsystem of SRR9274708.asm1 (Gibbons-Lab/2021_microbiome_course_data), a genome-scale metabolic model of an organism or community that the file does not name: 4 reactions and 5 genes.
The model file names no subsystems; reactions are grouped by the subsystem or pathway that their identifiers have in BiGG, VMH, KEGG or MetaCyc, so a group may be only a fragment of its pathway.

1. Malic enzyme (NADP), EC 1.1.1.40
   L-Malate + NADP+ → CO2 + NADPH + Pyruvate  (cytosol)
   Genes: k141_8_13

2. Inorganic diphosphatase, EC 3.6.1.1
   H2O + Diphosphate → H+ + 2 Phosphate  (cytosol)
   Genes: k141_33_34 or k141_47_40 or k141_58_156

3. Inorganic triphosphatase, EC 3.6.1.25
   H2O + Inorganic triphosphate → H+ + Phosphate + Diphosphate  (cytosol)
   Genes: k141_47_40 or k141_58_156

4. Phosphoenolpyruvate carboxylase, EC 4.1.1.31
   CO2 + H2O + Phosphoenolpyruvate → H+ + Oxaloacetate + Phosphate  (cytosol)
   Genes: k141_59_50

Genes: k141_8_13, k141_33_34, k141_47_40, k141_58_156, k141_59_50

Subsystem: Anaplerotic Reactions